Galactose Metabolism (SMP0404481)

Organism: Bacteroides eggerthii 1_2_48FAA
Category: Metabolite Pathway / Metabolic
Propagated by homology from SMP0000841

Summary
Galactose can be synthesized through two pathways: melibiose degradation involving an alpha galactosidase and lactose degradation involving a beta galactosidase. Melibiose is first transported inside the cell through the melibiose:Li+/Na+/H+ symporter. Once inside the cell, melibiose is degraded through alpha galactosidase into an alpha-D-galactose and a beta-D-glucose. The beta-D-glucose is phosphorylated by a glucokinase to produce a beta-D-glucose-6-phosphate which can spontaneously be turned into a alpha D glucose 6 phosphate. This alpha D-glucose-6-phosphate is metabolized into a glucose -1-phosphate through a phosphoglucomutase-1. The glucose -1-phosphate is transformed into a uridine diphosphate glucose through UTP--glucose-1-phosphate uridylyltransferase. The product, uridine diphosphate glucose, can undergo a reversible reaction in which it can be turned into uridine diphosphategalactose through an UDP-glucose 4-epimerase. Galactose can also be produced by lactose degradation involving a lactose permease to uptake lactose from the environment and a beta-galactosidase to turn lactose into Beta-D-galactose. Beta-D-galactose can also be uptaken from the environment through a galactose proton symporter. Galactose is degraded through the following process: Beta-D-galactose is introduced into the cytoplasm through a galactose proton symporter, or it can be synthesized from an alpha lactose that is introduced into the cytoplasm through a lactose permease. Alpha lactose interacts with water through a beta-galactosidase resulting in a beta-D-glucose and beta-D-galactose. Beta-D-galactose is isomerized into D-galactose. D-Galactose undergoes phosphorylation through a galactokinase, hence producing galactose 1 phosphate. On the other side of the pathway, a gluose-1-phosphate (product of the interaction of alpha-D-glucose 6-phosphate with a phosphoglucomutase resulting in a alpha-D-glucose-1-phosphate, an isomer of Glucose 1-phosphate, or an isomer of Beta-D-glucose 1-phosphate) interacts with UTP and a hydrogen ion in order to produce a uridine diphosphate glucose. This is followed by the interaction of galactose-1-phosphate with an established amount of uridine diphosphate glucose through a galactose-1-phosphate uridylyltransferase, which in turn output a glucose-1-phosphate and a uridine diphosphate galactose. The glucose -1-phosphate is transformed into a uridine diphosphate glucose through UTP--glucose-1-phosphate uridylyltransferase. The product, uridine diphosphate glucose, can undergo a reversible reaction in which it can be turned into uridine diphosphategalactose through an UDP-glucose 4-epimerase, and so the cycle can keep going as long as more lactose or galactose is imported into the cell